One subsystem of TparvaMuguga (maureencarey/paradigm), a genome-scale metabolic model of an organism or community that the file does not name: 4 reactions and 2 genes.
The model file names no subsystems; reactions are grouped by the subsystem or pathway that their identifiers have in BiGG, VMH, KEGG or MetaCyc, so a group may be only a fragment of its pathway.

- 2 N Formyl L tyrosine + H+ + Nicotinamide adenine dinucleotide phosphate - reduced -> N N bisformyl dityrosine + Nicotinamide adenine dinucleotide phosphate in the cytosol. N formyltyrosine oxidase, encoded by TP03_0092-t26_1-p1.
- 2-Oxoglutarate + L-Tyrosine -> 3-(4-Hydroxyphenyl)pyruvate + L-Glutamate in the cytosol. Tyrosine transaminase (EC 2.6.1.9, 2.6.1.5, 2.6.1.57, 2.6.1.1), encoded by TP02_0046-t26_1-p1.
- 3-(4-Hydroxyphenyl)pyruvate + L-Glutamate -> 2-Oxoglutarate + L-Tyrosine in the cytosol. Tyrosine transaminase  irreversible (EC 2.6.1.9, 2.6.1.5, 2.6.1.57, 2.6.1.1), encoded by TP02_0046-t26_1-p1.
- 2-Oxoglutarate + L-Phenylalanine -> L-Glutamate + Phenylpyruvate in the cytosol. Phenylalanine transaminase (EC 2.6.1.58, 2.6.1.57, 2.6.1.9, 2.6.1.5, 2.6.1.42, 2.6.1.1), encoded by TP02_0046-t26_1-p1.

Genes: TP03_0092-t26_1-p1, TP02_0046-t26_1-p1

Subsystem: Tyrosine, Tryptophan, and Phenylalanine Metabolism